Lactobacillus paracasei N1115 (Tjmoutinho/Lactobacillus): D-Glutamine and D-glutamate metabolism
Organism: Lacticaseibacillus paracasei N1115
3 reactions and 3 genes.
The model file names no subsystems; reactions are grouped by the subsystem or pathway that their identifiers have in BiGG, VMH, KEGG or MetaCyc, so a group may be only a fragment of its pathway.

1. glutamate racemase, EC 5.1.1.3
   L-Glutamate <-> D-Glutamate  (cytosol)
   Genes: 1446494_._3_._peg_._2008 or 1446494_._3_._peg_._2903

2. UDP-N-acetylmuramoyl-L-alanine:D-glutamate ligase(ADP-forming), EC 6.3.2.9
   ATP + D-Glutamate + UDP-N-acetylmuramoyl-L-alanine -> ADP + Phosphate + H+ + UDP-N-acetylmuramoyl-L-alanyl-D-glutamate  (cytosol)
   Genes: 1446494_._3_._peg_._1499

3. UDP-N-acetylmuramate:L-alanine ligase (ADP-forming), EC 6.3.2.8
   ATP + L-Alanine + UDP-MurNAc -> ADP + Phosphate + H+ + UDP-N-acetylmuramoyl-L-alanine  (cytosol)